Oscillatoria-nigro-viridis (paromita98/RECONSTRUCTION-OF-GENOME-SCALE-METABOLIC-MODEL): zymosterol biosynthesis
Organism: an organism or community that the file does not name
4 reactions and 1 gene.

- NAD + 3beta-Hydroxy-4beta-methyl-5alpha-cholest-7-ene-4alpha-carboxylate → CO2 + NADH + 4alpha-Methyl-5alpha-cholest-7-en-3-one in the cytosol. 3beta-hydroxy-4beta-methyl-5alpha-cholest-7-ene-4alpha-carboxylate:NAD+ 3-oxidoreductase (decarboxylating) (EC 1.1.1.170), encoded by NC_019729_1_6194850_6190492.
- NADP + 3beta-Hydroxy-4beta-methyl-5alpha-cholest-7-ene-4alpha-carboxylate → CO2 + NADPH + 4alpha-Methyl-5alpha-cholest-7-en-3-one in the cytosol. 3beta-hydroxy-4beta-methyl-5alpha-cholest-7-ene-4alpha-carboxylate:NADP+ 3-oxidoreductase (decarboxylating) (EC 1.1.1.170), encoded by NC_019729_1_6194850_6190492.
- 3 H+ + 3 O2 + 3 NADPH + Methostenol → 4 H2O + CO2 + 3 NADP + Lathosterol in the cytosol. rxn06655 (EC 1.1.1.170), encoded by NC_019729_1_6194850_6190492.
- NADP + 4alpha-Methylzymosterol-4-carboxylate → CO2 + NADPH + 3-Keto-4-methylzymosterol in the cytosol. rxn07325 (EC 1.1.1.170), encoded by NC_019729_1_6194850_6190492.